Path2Models BMID000000140693: genome-scale metabolic model of Roseiflexus sp. (strain RS-1)
Generated automatically from KEGG and MetaCyc with the SuBliMinaL Toolbox for the Path2Models project (PMID 24180668). The file also holds 1886 placeholder transport steps without genes, one for each metabolite, which are not listed.

The model has 1860 reactions, 3710 metabolites and 1575 genes. Metabolites by compartment: intracellular 1839, extracellular 1838, biomass 33.
The model assigns no subsystems; reactions are grouped by the KEGG pathway of their KEGG reaction, so a group may be only a fragment of its pathway. Arrows are two-way because the pipeline did not curate directions.

Subsystems (reactions, genes):
- Reactions with no subsystem: 673, 576
- Purine metabolism: 88, 111
- Porphyrin and chlorophyll metabolism: 69, 91
- Pyrimidine metabolism: 56, 69
- Arginine and proline metabolism: 50, 90
- Glycolysis / Gluconeogenesis: 44, 101
- Fatty acid biosynthesis: 44, 25
- Carbon fixation pathways in prokaryotes: 42, 83
- Pyruvate metabolism: 40, 79
- Methane metabolism: 35, 84
- Cysteine and methionine metabolism: 35, 50
- Glyoxylate and dicarboxylate metabolism: 33, 53
- Amino sugar and nucleotide sugar metabolism: 32, 59
- Phenylalanine, tyrosine and tryptophan biosynthesis: 30, 41
- Glycine, serine and threonine metabolism: 29, 64
- Valine, leucine and isoleucine degradation: 29, 41
- Alanine, aspartate and glutamate metabolism: 28, 54
- Citrate cycle (TCA cycle): 26, 43
- Fatty acid degradation: 26, 34
- Aminoacyl-tRNA biosynthesis: 26, 52
- Pentose phosphate pathway: 25, 45
- Galactose metabolism: 24, 25
- Valine, leucine and isoleucine biosynthesis: 24, 28
- Butanoate metabolism: 23, 38
- Fructose and mannose metabolism: 21, 36
- One carbon pool by folate: 21, 19
- Lysine biosynthesis: 21, 34
- Tyrosine metabolism: 21, 20
- Starch and sucrose metabolism: 20, 28
- Tryptophan metabolism: 20, 24
- Fatty acid elongation: 20, 15
- Phenylalanine metabolism: 20, 27
- Folate biosynthesis: 20, 12
- Carbon fixation in photosynthetic organisms: 19, 36
- Pantothenate and CoA biosynthesis: 19, 32
- Histidine metabolism: 19, 24
- Nicotinate and nicotinamide metabolism: 19, 23
- Ubiquinone and other terpenoid-quinone biosynthesis: 18, 17
- Vitamin B6 metabolism: 17, 15
- Propanoate metabolism: 16, 40
- Glutathione metabolism: 16, 24
- Nitrogen metabolism: 16, 32
- Peptidoglycan biosynthesis: 15, 23
- Terpenoid backbone biosynthesis: 14, 17
- Benzoate degradation: 13, 26
- Glycerophospholipid metabolism: 13, 18
- Glycerolipid metabolism: 12, 24
- Cyanoamino acid metabolism: 11, 24
- Selenocompound metabolism: 11, 11
- Thiamine metabolism: 11, 11
- Aminobenzoate degradation: 10, 10
- Biotin metabolism: 10, 13
- Carotenoid biosynthesis: 10, 6
- Steroid degradation: 10, 2
- Sulfur metabolism: 9, 12
- Xylene degradation: 9, 15
- Chlorocyclohexane and chlorobenzene degradation: 9, 7
- Chloroalkane and chloroalkene degradation: 9, 11
- Pentose and glucuronate interconversions: 8, 14
- C5-Branched dibasic acid metabolism: 8, 12
- beta-Alanine metabolism: 8, 14
- Dioxin degradation: 8, 12
- Biosynthesis of unsaturated fatty acids: 7, 17
- Lysine degradation: 7, 15
- Streptomycin biosynthesis: 7, 22
- Inositol phosphate metabolism: 6, 10
- D-Glutamine and D-glutamate metabolism: 6, 21
- alpha-Linolenic acid metabolism: 6, 5
- Lipoic acid metabolism: 6, 3
- Taurine and hypotaurine metabolism: 5, 6
- Lipopolysaccharide biosynthesis: 5, 5
- Riboflavin metabolism: 5, 5
- Ascorbate and aldarate metabolism: 4, 7
- Penicillin and cephalosporin biosynthesis: 4, 4
- Styrene degradation: 4, 6
- Phenylpropanoid biosynthesis: 4, 4
- Bisphenol degradation: 4, 1
- Phosphonate and phosphinate metabolism: 4, 8
- Polyketide sugar unit biosynthesis: 4, 12
- Arachidonic acid metabolism: 4, 6
- Toluene degradation: 4, 5
- Polycyclic aromatic hydrocarbon degradation: 4, 2
- Synthesis and degradation of ketone bodies: 3, 7
- Glucosinolate biosynthesis: 3, 4
- Geraniol degradation: 3, 3
- Isoquinoline alkaloid biosynthesis: 3, 3
- Sphingolipid metabolism: 3, 3
- Limonene and pinene degradation: 3, 3
- Retinol metabolism: 3, 3
- Sesquiterpenoid and triterpenoid biosynthesis: 3, 1
- Steroid hormone biosynthesis: 3, 1
- Novobiocin biosynthesis: 2, 3
- Tropane, piperidine and pyridine alkaloid biosynthesis: 2, 1
- Stilbenoid, diarylheptanoid and gingerol biosynthesis: 2, 2
- Fluorobenzoate degradation: 2, 1
- D-Alanine metabolism: 2, 7
- Butirosin and neomycin biosynthesis: 2, 4
- Naphthalene degradation: 2, 2
- Ethylbenzene degradation: 2, 2
- Caprolactam degradation: 2, 1
- Steroid biosynthesis: 2, 1
- Biosynthesis of siderophore group nonribosomal peptides: 1, 2
- Flavonoid biosynthesis: 1, 1
- Benzoxazinoid biosynthesis: 1, 4
- Biosynthesis of vancomycin group antibiotics: 1, 3
- Tetracycline biosynthesis: 1, 7
- Aflatoxin biosynthesis: 1, 7
- Nitrotoluene degradation: 1, 4
- Zeatin biosynthesis: 1, 1
- N-Glycan biosynthesis: 1, 2
- Biosynthesis of ansamycins: 1, 1
- Insect hormone biosynthesis: 1, 0
- Biosynthesis of type II polyketide products: 1, 1
- Brassinosteroid biosynthesis: 1, 1
- Linoleic acid metabolism: 1, 1
- Primary bile acid biosynthesis: 1, 0

Biomass reaction BIOMASS_REACTION: glycine + L-tyrosine zwitterion + L-aspartate(1-) + L-lysinium(1+) + L-threonine zwitterion + L-isoleucine zwitterion + L-leucine zwitterion + L-valine zwitterion + L-argininium(1+) + L-asparagine zwitterion + glutamate(1-) + L-glutamine zwitterion + L-proline + L-histidine zwitterion + L-alanine zwitterion + L-serine + L-cysteine zwitterion + L-methionine zwitterion + L-phenylalanine + L-tryptophan zwitterion + AMP + GMP(3-) + CMP + UMP(2-) + dAMP + dGMP(2-) + dCMP(2-) + dTMP + glycogen + ATP => ADP + phosphate + biomass